Reactions with no subsystem in Lactobacillus gallinarum (part 2 of 2)
Subsystem of Lactobacillus gallinarum strain An101 (Tjmoutinho/Lactobacillus), a genome-scale metabolic model of Lactobacillus gallinarum. It holds 273 reactions and 193 genes.

- H2O + Gly-Gln ⇌ Glycine + L-Glutamine in the cytosol. aminopeptidase (EC 3.4.13.18), encoded by 52242_._8_._peg_._7 or 52242_._8_._peg_._1665.
- H2O + Gly-Cys ⇌ Glycine + L-Cysteine in the cytosol. Gly-Cys aminopeptidase (EC 3.4.11.2), encoded by 52242_._8_._peg_._7 or 52242_._8_._peg_._1665.
- H2O + gly-glu-L ⇌ L-Glutamate + Glycine in the cytosol. methionyl aminopeptidase, encoded by 52242_._8_._peg_._7 or 52242_._8_._peg_._1665.
- ATP + L-Glutamate + 10-Formyltetrahydrofolate → ADP + Phosphate + H+ + 10-Formyl-THF-L-glutamate in the cytosol. 10-Formyltetrahydrofolate:L-glutamate ligase (ADP-forming) (EC 6.3.2.12, 6.3.2.17), encoded by 52242_._8_._peg_._1228 and 52242_._8_._peg_._1228.
- H2O + ala-L-glu-L ⇌ L-Glutamate + L-Alanine in the cytosol. methionyl aminopeptidase, encoded by 52242_._8_._peg_._7 or 52242_._8_._peg_._1665.
- 2-Oxoglutarate + 4-Hydroxy-L-glutamate ⇌ L-Glutamate + 4-Hydroxy-2-oxoglutarate in the cytosol. 4-Hydroxy-L-glutamate:2-oxoglutarate aminotransferase (EC 2.6.1.23), encoded by 52242_._8_._peg_._771.
- ATP + L-Glutamate + H+ ⇌ ADP + L-Glutamyl 1-phosphate in the cytosol. ATP:L-glutamate 1-phosphotransferase (EC 2.7.2.13), encoded by 52242_._8_._peg_._726.
- H2O + ala-L-Thr-L ⇌ L-Alanine + L-Threonine in the cytosol. methionyl aminopeptidase, encoded by 52242_._8_._peg_._7 or 52242_._8_._peg_._1665.
- H2O + Ala-Gln ⇌ L-Alanine + L-Glutamine in the cytosol. aminopeptidase (EC 3.4.13.18), encoded by 52242_._8_._peg_._7 or 52242_._8_._peg_._1665.
- H2O + ala-L-asp-L ⇌ L-Alanine + L-Aspartate in the cytosol. aminopeptidase (EC 3.4.13.18), encoded by 52242_._8_._peg_._7 or 52242_._8_._peg_._1665.
- H2O + Ala-His ⇌ L-Alanine + L-Histidine in the cytosol. aminopeptidase (EC 3.4.13.18), encoded by 52242_._8_._peg_._7 or 52242_._8_._peg_._1665.
- H2O + H+ + met-L-ala-L ⇌ L-Alanine + L-Methionine in the cytosol. methionyl aminopeptidase, encoded by 52242_._8_._peg_._7 or 52242_._8_._peg_._1665.
- H2O + Gly-Met ⇌ Glycine + L-Methionine in the cytosol. aminopeptidase (EC 3.4.13.18), encoded by 52242_._8_._peg_._7 or 52242_._8_._peg_._1665.
- H2O + Gly-Leu ⇌ Glycine + L-Leucine in the cytosol. Gly-Leu aminopeptidase (EC 3.4.11.2), encoded by 52242_._8_._peg_._7 or 52242_._8_._peg_._1665.
- H2O + Glycodeoxycholate ⇌ Glycine + Deoxycholate in the cytosol. Glycodeoxycholate amidohydrolase (EC 3.5.1.24), encoded by 52242_._8_._peg_._89.
- H2O + gly-asn-L ⇌ Glycine + L-Asparagine in the cytosol. methionyl aminopeptidase, encoded by 52242_._8_._peg_._7 or 52242_._8_._peg_._1665.
- H2O + Taurodeoxycholate ⇌ Taurine + Deoxycholate in the cytosol. Taurodeoxycholate amidohydrolase (EC 3.5.1.24), encoded by 52242_._8_._peg_._89.
- ATP + L-Tyrosine + L-Cysteine + 1-deoxy-D-xylulose5-phosphate → H2O + CO2 + PPi + AMP + L-Alanine + 2 H+ + 4-Methyl-5--2-phosphoethyl-thiazole + 4-Hydroxy-benzylalcohol in the cytosol. thiazole phosphate synthesis, encoded by 52242_._8_._peg_._1201.
- ATP + Guanidinoethyl methyl phosphate ⇌ ADP + H+ + N'-Phosphoguanidinoethyl methyl phosphate in the cytosol. ATP:guanidinoethyyl-methyl-phosphate phosphotransferase (EC 2.7.3.7), encoded by 52242_._8_._peg_._949.
- ATP + H+ + ribose-5-phosphate ⇌ ADP + Ribose 1,5-bisphosphate in the cytosol. ATP:D-ribose-5-phosphate 1-phosphotransferase (EC 2.7.1.18), encoded by 52242_._8_._peg_._782.
- CTP + 1,2-diisohexadecanoyl-sn-glycerol 3-phosphate ⇌ PPi + H+ + CDP-1,2-diisohexadecanoylglycerol in the cytosol. isohexadecanoyl-phosphatidate cytidylyltransferase (EC 2.7.7.41), encoded by 52242_._8_._peg_._1805.
- CMP-N-acetylneuraminate + GT1a ⇌ CMP + H+ + GQ1 in the cytosol. rxn03463 (EC 2.4.99.8), encoded by 52242_._8_._peg_._1672.
- Neu5Ac + GT1b ⇌ H2O + GQ1 in the cytosol. Acylneuraminyl hydrolase (EC 3.2.1.18), encoded by 52242_._8_._peg_._1144.
- H2O + LACT ⇌ D-Glucose + Galactose in the cytosol. Lactose galactohydrolase (EC 3.2.1.108, 3.2.1.23), encoded by (52242_._8_._peg_._1062 or 52242_._8_._peg_._1072 or 52242_._8_._peg_._1074 or 52242_._8_._peg_._1075) or 52242_._8_._peg_._1066 or (52242_._8_._peg_._1061 or 52242_._8_._peg_._1076 or 52242_._8_._peg_._1077) or 52242_._8_._peg_._1066.
- H2O + Maltopentaose ⇌ D-Glucose + Maltotetraose in the cytosol. Maltodextrin glucosidase (maltopentaose), encoded by 52242_._8_._peg_._439.
- H2O + Maltohexaose ⇌ D-Glucose + Maltopentaose in the cytosol. Maltodextrin glucosidase (maltohexaose), encoded by 52242_._8_._peg_._439.
- H2O + Maltotetraose ⇌ D-Glucose + Amylotriose in the cytosol. Maltodextrin glucosidase (maltotetraose), encoded by 52242_._8_._peg_._439.
- D-Glucose ⇌ D-Fructose in the cytosol. D-glucose aldose-ketose-isomerase (EC 5.3.1.5), encoded by 52242_._8_._peg_._778.
- ATP + D-Fructose ⇌ ADP + H+ + D-fructose-6-phosphate in the cytosol. ATP:D-fructose 6-phosphotransferase (EC 2.7.1.1, 2.7.1.4), encoded by 52242_._8_._peg_._1728.
- ITP + D-fructose-6-phosphate ⇌ H+ + IDP + D-fructose-1,6-bisphosphate in the cytosol. ITP:D-fructose-6-phosphate 1-phosphotransferase (EC 2.7.1.11), encoded by 52242_._8_._peg_._204 or 52242_._8_._peg_._205.
- UTP + D-fructose-6-phosphate ⇌ UDP + H+ + D-fructose-1,6-bisphosphate in the cytosol. UTP:D-fructose-6-phosphate 1-phosphotransferase (EC 2.7.1.11), encoded by 52242_._8_._peg_._204 or 52242_._8_._peg_._205.
- ADP + D-fructose-6-phosphate ⇌ AMP + 2 H+ + D-fructose-1,6-bisphosphate in the cytosol. ADP:D-fructose-6-phosphate 1-phosphotransferase (EC 2.7.1.146), encoded by 52242_._8_._peg_._45.
- CTP + D-fructose-6-phosphate ⇌ H+ + CDP + D-fructose-1,6-bisphosphate in the cytosol. CTP:D-fructose-6-phosphate 1-phosphotransferase (EC 2.7.1.11), encoded by 52242_._8_._peg_._204 or 52242_._8_._peg_._205.
- D-mannose-6-phosphate ⇌ D-fructose-6-phosphate in the cytosol. D-mannose-6-phosphate aldose-ketose-isomerase (EC 5.3.1.8), encoded by 52242_._8_._peg_._772.
- D-glucose-6-phosphate ⇌ D-fructose-6-phosphate in the cytosol. D-glucose-6-phosphate aldose-ketose-isomerase (EC 5.3.1.9), encoded by 52242_._8_._peg_._778.
- H2O + D-Fructose 2,6-bisphosphate ⇌ Phosphate + 2 H+ + D-fructose-6-phosphate in the cytosol. beta-D-fructose-2,6-bisphosphate 2-phosphohydrolase (EC 3.1.3.46), encoded by 52242_._8_._peg_._501.
- H2O + Maltoheptaose ⇌ D-Glucose + Maltohexaose in the cytosol. Maltodextrin glucosidase (maltoheptaose), encoded by 52242_._8_._peg_._439.
- H2O + alpha-Methyl-D-glucoside ⇌ D-Glucose + Methanol in the cytosol. beta-glucosidase (methyl-alpha-D-glucoside) (EC 3.2.1.21), encoded by 52242_._8_._peg_._1144.
- H2O + beta-Methylglucoside ⇌ D-Glucose + Methanol in the cytosol. beta-glucosidase (EC 3.2.1.21), encoded by 52242_._8_._peg_._1144.
- H2O + GA1 ⇌ Galactose + GA2 in the cytosol. Gal-beta1->3GalNAc-beta1->4Gal-beta1->4Glc-beta1->1'Cer galactohydrolase (EC 3.2.1.23), encoded by 52242_._8_._peg_._1066.
- H2O + GM2 ⇌ Neu5Ac + GA2 in the cytosol. rxn06752 (EC 3.2.1.18), encoded by 52242_._8_._peg_._1144.
- Neu5Ac + LacCer ⇌ H2O + GM3 in the cytosol. rxn06394 (EC 3.2.1.18), encoded by 52242_._8_._peg_._1144.
- H2O + GT1b ⇌ Neu5Ac + GD1b in the cytosol. rxn03467 (EC 3.2.1.18), encoded by 52242_._8_._peg_._1144.
- Neu5Ac + GM1 ⇌ H2O + GD1a in the cytosol. rxn06760 (EC 3.2.1.18), encoded by 52242_._8_._peg_._1144.
- CMP-N-acetylneuraminate + GD1a ⇌ CMP + H+ + GT1b in the cytosol. rxn03185 (EC 2.4.99.8), encoded by 52242_._8_._peg_._1672.
- CMP-N-acetylneuraminate + GM1 ⇌ CMP + H+ + GD1b in the cytosol. rxn06759 (EC 2.4.99.8), encoded by 52242_._8_._peg_._1672.
- ATP + Nucleoside phosphate ⇌ ADP + NDP in the cytosol. ATP:nucleoside-phosphate phosphotransferase (EC 2.7.4.4), encoded by 52242_._8_._peg_._1676.
- CTP + 1,2-ditetradec-7-enoyl-sn-glycerol 3-phosphate ⇌ PPi + H+ + CDP-1,2-ditetradec-7-enoylglycerol in the cytosol. CDP-diacylglycerol synthetase (n-C14:1) (EC 2.7.7.41), encoded by 52242_._8_._peg_._1805.
- H2S2O3 + O-Acetyl-L-serine + trdrd → Acetate + H+ + Sulfite + L-Cysteine + trdox in the cytosol. O3-acetyl-L-serine:thiosulfate 2-amino-2-carboxyethyltransferase (reducing, L-cysteine-forming) (EC 2.5.1.47, 2.5.1.49), encoded by 52242_._8_._peg_._1825.
- Citrate ⇌ Acetate + Oxaloacetate in the cytosol. citrate oxaloacetate-lyase (forming acetate from the pro-S carboxymethyl group of citrate) (EC 4.1.3.6), encoded by 52242_._8_._peg_._1117 or 52242_._8_._peg_._1116 or 52242_._8_._peg_._1118.
- NADH + H+ + Menaquinone 8 → NAD + Menaquinol 8 in the cytosol. NADH dehydrogenase (menaquinone-8 & 0 protons) (EC 1.6.5.3), encoded by 52242_._8_._peg_._1767.
- NADH + H+ + 2-Demethylmenaquinone 8 ⇌ NAD + 2-Demethylmenaquinol 8 in the cytosol. quinone reductase (EC 1.6.5.2, 1.6.5.3), encoded by 52242_._8_._peg_._1767.
- NAD + (R)-Mandelate ⇌ NADH + H+ + Benzoylformate in the cytosol. rxn02687 (EC 1.1.1.379, 1.2.1.-), encoded by 52242_._8_._peg_._1163.
- ATP + Volemulose ⇌ ADP + Sedoheptulose 1-phosphate in the cytosol. ATP:sedoheptulose 1-phosphotransferase (EC 2.7.1.3), encoded by 52242_._8_._peg_._359.
- NADH + 2 H+ + Riboflavin ⇌ NAD + Reduced riboflavin in the cytosol. reduced-riboflavin:NAD+ oxidoreductase (EC 1.5.1.30, 1.5.1.41), encoded by 52242_._8_._peg_._1669.
- NAD + TTP ⇌ NADP + H+ + dTDP in the cytosol. NAD kinase (dTTP) (EC 2.7.1.23), encoded by 52242_._8_._peg_._681.
- H2O + gly-pro-L → Glycine + L-Proline in the cytosol. methionyl aminopeptidase, encoded by 52242_._8_._peg_._7 or 52242_._8_._peg_._1665.
- CTP + 1,2-diisotetradecanoyl-sn-glycerol 3-phosphate ⇌ PPi + H+ + CDP-1,2-diisotetradecanoylglycerol in the cytosol. isotetradecanoyl-phosphatidate cytidylyltransferase (EC 2.7.7.41), encoded by 52242_._8_._peg_._1805.
- L-Lactate + Ubiquinone-8 → Pyruvate + Ubiquinol-8 in the cytosol. lactate oxidation (EC 1.1.2.3), encoded by 52242_._8_._peg_._1123 or 52242_._8_._peg_._598 or 52242_._8_._peg_._993.
- H2O + H+ + Biuret ⇌ CO2 + NH3 + Urea in the cytosol. Biuret amidohydrolase (EC 3.5.1.84), encoded by 52242_._8_._peg_._1191 or 52242_._8_._peg_._847.
- NADH + H+ + 14-methyl-trans-pentadec-2-enoyl-ACP → NAD + 14-methyl-pentadecanoyl-ACP in the cytosol. 14-methyl-trans-pentadec-2-enoyl-ACP:NAD+ oxidoreductase (A-specific) (EC 1.3.1.0), encoded by 52242_._8_._peg_._1984.
- ATP + NH3 + Undecaprenyl-diphospho-N-acetylmuramoyl-(N-acetylglucosamine)-L-alanyl-D-glutamyl-L-lysyl-D-alanyl-D-alanine → ADP + Phosphate + H+ + Undecaprenyl-diphospho-N-acetylmuramoyl-(N-acetylglucosamine)-L-alanyl-D-glutaminyl-L-lysyl-D-alanyl-D-alanine in the cytosol. Undecaprenyl-diphospho-N-acetylmuramoyl-(N-acetylglucosamine)- (EC 6.3.1.2), encoded by 52242_._8_._peg_._611.
- NADH + H+ + 10-methyl-trans-undec-2-enoyl-ACP → NAD + 10-methyl-undecanoyl-ACP in the cytosol. 10-methyl-trans-undec-2-enoyl-ACP:NAD+ oxidoreductase (A-specific) (EC 1.3.1.0), encoded by 52242_._8_._peg_._1984.
- Malonyl-acyl-carrierprotein- + 10-methyl-undecanoyl-ACP → CO2 + ACP + 12-methyl-3-oxo-tridecanoyl-ACP in the cytosol. 10-methyl-undecanoyl-ACP:malonyl-[acyl-carrier-protein] C-acyltransferase (decarboxylating) (EC 2.3.1.0), encoded by 52242_._8_._peg_._1974 and 52242_._8_._peg_._1978.
- NADH + H+ + 6-methyl-trans-hept-2-enoyl-ACP → NAD + 6-methyl-heptanoyl-ACP in the cytosol. 6-methyl-trans-hept-2-enoyl-ACP:NAD+ oxidoreductase (A-specific) (EC 1.3.1.0), encoded by 52242_._8_._peg_._1984.
- Malonyl-acyl-carrierprotein- + 6-methyl-heptanoyl-ACP → CO2 + ACP + 8-methyl-3-oxo-nonanoyl-ACP in the cytosol. 6-methyl-heptanoyl-ACP:malonyl-[acyl-carrier-protein] C-acyltransferase (decarboxylating) (EC 2.3.1.0), encoded by 52242_._8_._peg_._1974 and 52242_._8_._peg_._1978.
- H+ + dATP + GMP ⇌ GDP + dADP in the cytosol. guanylate kinase (GMP:dATP), encoded by 52242_._8_._peg_._1676.
- NAD + 5beta-Cholestane-3alpha,7alpha,26-triol ⇌ NADH + H+ + 3alpha,7alpha-Dihydroxy-5beta-cholestan-26-al in the cytosol. rxn03282 (EC 1.1.1.1), encoded by 52242_._8_._peg_._1250.
- H2O + Brachiose → 2 D-Glucose in the cytosol. Isomaltose 6-alpha-D-glucanohydrolase (EC 3.2.1.10), encoded by 52242_._8_._peg_._439.
- → RNA transcription in the cytosol. RNA transcription, encoded by 52242_._8_._peg_._1034 and 52242_._8_._peg_._1267 and 52242_._8_._peg_._1268 and 52242_._8_._peg_._1397 and 52242_._8_._peg_._1398 and 52242_._8_._peg_._1430 and 52242_._8_._peg_._1712 and 52242_._8_._peg_._1810 and 52242_._8_._peg_._1859.
- CTP + 1,2-didodecanoyl-sn-glycerol 3-phosphate ⇌ PPi + H+ + CDP-1,2-didodecanoylglycerol in the cytosol. CDP-diacylglycerol synthetase (n-C12:0) (EC 2.7.7.41), encoded by 52242_._8_._peg_._1805.
- alpha-D-Hexose 1-phosphate ⇌ alpha-D-Hexose 6-phosphate in the cytosol. alpha-D-Hexose 1-phosphate 1,6-phosphomutase (EC 5.4.2.2), encoded by 52242_._8_._peg_._436.
- NAD + Formaldehyde + Mycothiol ⇌ NADH + H+ + S-Formylmycothiol in the cytosol. formaldehyde:NAD+ oxidoreductase (mycothiol-formylating) (EC 1.2.1.-, 1.2.1.66), encoded by 52242_._8_._peg_._1163.
- H2O + Ala-Leu → L-Alanine + L-Leucine in the cytosol. aminopeptidase (EC 3.4.13.18), encoded by 52242_._8_._peg_._7 or 52242_._8_._peg_._1665.
- 24 CDPglycerol + Diglucosyl-1,2 diisotetradecanoylglycerol ⇌ 24 CMP + 24 H+ + Isotetradecanoyllipoteichoic acid (n=24), linked, unsubstituted in the cytosol. isotetradecanoyl-lipoteichoic acid synthesis (n=24), linked, unsubstituted (EC 2.7.8.12), encoded by 52242_._8_._peg_._93.
- 24 ATP + 24 D-Alanine + Isotetradecanoyllipoteichoic acid (n=24), linked, unsubstituted → 24 PPi + 24 AMP + 48 H+ + Isotetradecanoyllipoteichoic acid (n=24), linked, D-alanine substituted in the cytosol. isotetradecanoyl-lipoteichoic acid synthesis (n=24), unlinked, D-alanine substituted, encoded by 52242_._8_._peg_._176.
- 24 UDP-glucose + Isotetradecanoyllipoteichoic acid (n=24), linked, unsubstituted ⇌ 24 UDP + Isotetradecanoyllipoteichoic acid (n=24), linked, glucose substituted in the cytosol. isotetradecanoyl-lipoteichoic acid synthesis (n=24), linked, glucose substituted (EC 2.4.1.52), encoded by 52242_._8_._peg_._98.
- NAD + Secondary alcohol ⇌ NADH + H+ + Ketone in the cytosol. Secondary_alcohol:NAD+ oxidoreductase (EC 1.1.1.1), encoded by 52242_._8_._peg_._1250.
- → Protein biosynthesis in the cytosol. Protein biosynthesis, encoded by (52242_._8_._peg_._1417 or 52242_._8_._peg_._758) and (52242_._8_._peg_._1466 or 52242_._8_._peg_._604) and 52242_._8_._peg_._1003 and 52242_._8_._peg_._1010 and 52242_._8_._peg_._1042 and 52242_._8_._peg_._1045 and 52242_._8_._peg_._1180 and 52242_._8_._peg_._1181 and 52242_._8_._peg_._1206 and 52242_._8_._peg_._1229 and 52242_._8_._peg_._1308 and 52242_._8_._peg_._1400 and 52242_._8_._peg_._1401 and 52242_._8_._peg_._1403 and 52242_._8_._peg_._1404 and 52242_._8_._peg_._1405 and 52242_._8_._peg_._1406 and 52242_._8_._peg_._1407 and 52242_._8_._peg_._1408 and 52242_._8_._peg_._1409 and 52242_._8_._peg_._1410 and 52242_._8_._peg_._1411 and 52242_._8_._peg_._1412 and 52242_._8_._peg_._1413 and 52242_._8_._peg_._1414 and 52242_._8_._peg_._1415 and 52242_._8_._peg_._1416 and 52242_._8_._peg_._1418 and 52242_._8_._peg_._1419 and 52242_._8_._peg_._1420 and 52242_._8_._peg_._1421 and 52242_._8_._peg_._1422 and 52242_._8_._peg_._1423 and 52242_._8_._peg_._1427 and 52242_._8_._peg_._1428 and 52242_._8_._peg_._1429 and 52242_._8_._peg_._1431 and 52242_._8_._peg_._1436 and 52242_._8_._peg_._1437 and 52242_._8_._peg_._1455 and 52242_._8_._peg_._1456 and 52242_._8_._peg_._1470 and 52242_._8_._peg_._1478 and 52242_._8_._peg_._1524 and 52242_._8_._peg_._1663 and 52242_._8_._peg_._1664 and 52242_._8_._peg_._1679 and 52242_._8_._peg_._1688 and 52242_._8_._peg_._1713 and 52242_._8_._peg_._1720 and 52242_._8_._peg_._1722 and 52242_._8_._peg_._1724 and 52242_._8_._peg_._1800 and 52242_._8_._peg_._1850 and 52242_._8_._peg_._1856 and 52242_._8_._peg_._1857 and 52242_._8_._peg_._1884 and 52242_._8_._peg_._1921 and 52242_._8_._peg_._1922 and 52242_._8_._peg_._1938 and 52242_._8_._peg_._2012 and 52242_._8_._peg_._2013 and 52242_._8_._peg_._2018 and 52242_._8_._peg_._218 and 52242_._8_._peg_._325 and 52242_._8_._peg_._595 and 52242_._8_._peg_._596 and 52242_._8_._peg_._804 and 52242_._8_._peg_._83 and 52242_._8_._peg_._831 and 52242_._8_._peg_._835 and 52242_._8_._peg_._84 and 52242_._8_._peg_._85 and 52242_._8_._peg_._986 and 52242_._8_._peg_._999.
- CTP + 1,2-dihexadec-9-enoyl-sn-glycerol 3-phosphate ⇌ PPi + H+ + CDP-1,2-dihexadec-9-enoylglycerol in the cytosol. CDP-diacylglycerol synthetase (n-C16:1) (EC 2.7.7.41), encoded by 52242_._8_._peg_._1805.
- CTP + 1,2-dianteisopentadecanoyl-sn-glycerol 3-phosphate ⇌ PPi + H+ + CDP-1,2-dianteisopentadecanoylglycerol in the cytosol. anteisopentadecanoyl-phosphatidate cytidylyltransferase (EC 2.7.7.41), encoded by 52242_._8_._peg_._1805.
- 5 H2O + Dextrin → 6 D-Glucose in the cytosol. Maltodextrin glucosidase (dextrin), encoded by 52242_._8_._peg_._439.
- UDP-glucosamine ⇌ UDP-galactosamine in the cytosol. UDPglucosamine 4-epimerase (EC 5.1.3.16), encoded by 52242_._8_._peg_._1060 or 52242_._8_._peg_._1355.
- H2O + Arbutin-6P ⇌ D-glucose-6-phosphate + Quinol in the cytosol. Arbutin 6-phosphate glucohydrolase (EC 3.2.1.86), encoded by 52242_._8_._peg_._1144 or 52242_._8_._peg_._1148 or 52242_._8_._peg_._1155 or 52242_._8_._peg_._239 or 52242_._8_._peg_._753.
- H2O + O-Acylcarnitine ⇌ Carboxylic acid + H+ + Carnitine in the cytosol. O-Acylcarnitine acylhydrolase (EC 3.1.1.28), encoded by 52242_._8_._peg_._685.
- H2O + Amide ⇌ NH3 + Carboxylic acid in the cytosol. rxn07056 (EC 3.5.1.1, 3.5.1.12, 3.5.1.19), encoded by 52242_._8_._peg_._1087 or 52242_._8_._peg_._1137.
- H2O + Salicin-6P → D-glucose-6-phosphate + Saligenin in the cytosol. 6-phospho-beta-glucosidase, encoded by 52242_._8_._peg_._1144 or 52242_._8_._peg_._1148 or 52242_._8_._peg_._1155 or 52242_._8_._peg_._239 or 52242_._8_._peg_._753.
- ATP + Phycite ⇌ ADP + D-Erythritol 4-phosphate in the cytosol. ATP:erythritol 4-phosphotransferase (EC 2.7.1.27), encoded by 52242_._8_._peg_._443.
- hexadecanoyl-acp + Malonyl-acyl-carrierprotein- → CO2 + ACP + 3-Oxooctodecanoyl-ACP in the cytosol. 3-Oxooctodecanoyl-ACP:malonyl-[acyl-carrier-protein] C-acyltransferase (decarboxylating) (EC 2.3.1.0), encoded by 52242_._8_._peg_._1974 and 52242_._8_._peg_._1978.
- H2O + 5-Hydroxyisourate → CO2 + H+ + (R)-Allantoin in the cytosol. rxn04132, no gene assigned.
- L-Lactate + Menaquinone 8 → Pyruvate + Menaquinol 8 in the cytosol. L-Lactate dehydrogenase (menaquinone) (EC 1.1.2.3), encoded by 52242_._8_._peg_._1123 or 52242_._8_._peg_._598 or 52242_._8_._peg_._993.
- 24 CDPglycerol + Diglucosyl-1,2 dianteisopentadecanoylglycerol ⇌ 24 CMP + 24 H+ + Anteisopentadecanoyllipoteichoic acid (n=24), linked, unsubstituted in the cytosol. anteisopentadecanoyl-lipoteichoic acid synthesis (n=24), linked, unsubstituted (EC 2.7.8.12), encoded by 52242_._8_._peg_._93.
- 24 UDP-glucose + Anteisopentadecanoyllipoteichoic acid (n=24), linked, unsubstituted ⇌ 24 UDP + Anteisopentadecanoyllipoteichoic acid (n=24), linked, glucose substituted in the cytosol. anteisopentadecanoyl-lipoteichoic acid synthesis (n=24), linked, glucose substituted (EC 2.4.1.52), encoded by 52242_._8_._peg_._98.
- 24 ATP + 24 D-Alanine + Anteisopentadecanoyllipoteichoic acid (n=24), linked, unsubstituted → 24 PPi + 24 AMP + 47 H+ + Anteisopentadecanoyllipoteichoic acid (n=24), linked, D-alanine substituted in the cytosol. anteisopentadecanoyl-lipoteichoic acid synthesis (n=24), unlinked, D-alanine substituted, encoded by 52242_._8_._peg_._176.
- ATP + Protein histidine ⇌ ADP + H+ + Protein N-pros-phosphohistidine in the cytosol. ATP:protein-L-histidine N(pi)-phosphotransferase (EC 2.7.13.1), encoded by 52242_._8_._peg_._1098 or 52242_._8_._peg_._154 or 52242_._8_._peg_._440 or 52242_._8_._peg_._769.
- CTP + 1,2-dioctadec-11-enoyl-sn-glycerol 3-phosphate ⇌ PPi + H+ + CDP-1,2-dioctadec-11-enoylglycerol in the cytosol. CDP-diacylglycerol synthetase (n-C18:1) (EC 2.7.7.41), encoded by 52242_._8_._peg_._1805.
- CMP-N-acetylneuraminate + GM2 ⇌ CMP + H+ + GD2 in the cytosol. rxn06750 (EC 2.4.99.8), encoded by 52242_._8_._peg_._1672.
- CTP + 1,2-dihexadecanoyl-sn-glycerol 3-phosphate ⇌ PPi + H+ + CDP-1,2-dihexadecanoylglycerol in the cytosol. CDP-diacylglycerol synthetase (n-C16:0) (EC 2.7.7.41), encoded by 52242_._8_._peg_._1805.
- NADH + H+ + 4-methyl-trans-pent-2-enoyl-ACP → NAD + 4-methyl-pentanoyl-ACP in the cytosol. 4-methyl-trans-pent-2-enoyl-ACP:NAD+ oxidoreductase (A-specific) (EC 1.3.1.0), encoded by 52242_._8_._peg_._1984.
- Malonyl-acyl-carrierprotein- + 4-methyl-pentanoyl-ACP → CO2 + ACP + 6-methyl-3-oxo-heptanoyl-ACP in the cytosol. 4-methyl-pentanoyl-ACP:malonyl-[acyl-carrier-protein] C-acyltransferase (decarboxylating) (EC 2.3.1.0), encoded by 52242_._8_._peg_._1974 and 52242_._8_._peg_._1978.
- NADH + H+ + 12-methyl-trans-tridec-2-enoyl-ACP → NAD + 12-methyl-tridecanoyl-ACP in the cytosol. 12-methyl-trans-tridec-2-enoyl-ACP:NAD+ oxidoreductase (A-specific) (EC 1.3.1.0), encoded by 52242_._8_._peg_._1984.
- Malonyl-acyl-carrierprotein- + 12-methyl-tridecanoyl-ACP → CO2 + ACP + 14-methyl-3-oxo-pentadecanoyl-ACP in the cytosol. 12-methyl-tridecanoyl-ACP:malonyl-[acyl-carrier-protein] C-acyltransferase (decarboxylating) (EC 2.3.1.0), encoded by 52242_._8_._peg_._1974 and 52242_._8_._peg_._1978.
- Protein serine ⇌ [Protein]-D-serine in the cytosol. [Protein]-L-serine epimerase (EC 5.1.1.16), encoded by 52242_._8_._peg_._1532.
- ADP + ribose-5-phosphate ⇌ Phosphate + ADPribose in the cytosol. ADP:D-ribose-5-phosphate adenylyltransferase (EC 2.7.7.35), encoded by 52242_._8_._peg_._100.
- 24 CDPglycerol + Diglucosyl-1,2 diisopentadecanoylglycerol ⇌ 24 CMP + 24 H+ + Isopentadecanoyllipoteichoic acid (n=24), linked, unsubstituted in the cytosol. isopentadecanoyl-lipoteichoic acid synthesis (n=24), linked, unsubstituted (EC 2.7.8.12), encoded by 52242_._8_._peg_._93.
- 24 UDP-glucose + Isopentadecanoyllipoteichoic acid (n=24), linked, unsubstituted ⇌ 24 UDP + Isopentadecanoyllipoteichoic acid (n=24), linked, glucose substituted in the cytosol. isopentadecanoyl-lipoteichoic acid synthesis (n=24), linked, glucose substituted (EC 2.4.1.52), encoded by 52242_._8_._peg_._98.
- 24 ATP + 24 D-Alanine + Isopentadecanoyllipoteichoic acid (n=24), linked, unsubstituted → 24 PPi + 24 AMP + 48 H+ + Isopentadecanoyllipoteichoic acid (n=24), linked, D-alanine substituted in the cytosol. isopentadecanoyl-lipoteichoic acid synthesis (n=24), unlinked, D-alanine substituted, encoded by 52242_._8_._peg_._176.
- CMP-N-acetylneuraminate + alpha-N-Acetylneuraminyl-2,3-beta-D-galactosyl-R ⇌ CMP + H+ + alpha-N-Acetylneuraminyl-2,8-alpha-N-acetylneuraminyl-2,3-beta-D- galactosyl-R in the cytosol. CMP-N-acetylneuraminate:alpha-N-acetylneuraminyl-2,3-beta-D-galactoside alpha-2,8-N-acetylneuraminyltransferase (EC 2.4.99.8), encoded by 52242_._8_._peg_._1672.
- 3-Lysolecithin ⇌ 2-Lysolecithin in the cytosol. Lysolecithin 2,3-acylmutase (EC 5.4.1.1), encoded by 52242_._8_._peg_._743.
- CTP + 1,2-diisopentadecanoyl-sn-glycerol 3-phosphate ⇌ PPi + H+ + CDP-1,2-diisopentadecanoylglycerol in the cytosol. isopentadecanoyl-phosphatidate cytidylyltransferase (EC 2.7.7.41), encoded by 52242_._8_._peg_._1805.
- H2O + cellobiose 6-phoshate → D-Glucose + D-glucose-6-phosphate in the cytosol. 6-phospho-beta-D-glucosyl-(1->4)-D-glucose 6-phosphoglucohydrolase (EC 3.2.1.86), encoded by (52242_._8_._peg_._1144 or 52242_._8_._peg_._1148 or 52242_._8_._peg_._1155 or 52242_._8_._peg_._239 or 52242_._8_._peg_._753) or (52242_._8_._peg_._1144 or 52242_._8_._peg_._1148 or 52242_._8_._peg_._1155 or 52242_._8_._peg_._239 or 52242_._8_._peg_._753).
- NADH + H+ + 8-methyl-trans-non-2-enoyl-ACP → NAD + 8-methyl-nonanoyl-ACP in the cytosol. 8-methyl-trans-non-2-enoyl-ACP:NAD+ oxidoreductase (A-specific) (EC 1.3.1.0), encoded by 52242_._8_._peg_._1984.
- Malonyl-acyl-carrierprotein- + 8-methyl-nonanoyl-ACP → CO2 + ACP + 10-methyl-3-oxo-undecanoyl-ACP in the cytosol. 8-methyl-nonanoyl-ACP:malonyl-[acyl-carrier-protein] C-acyltransferase (decarboxylating) (EC 2.3.1.0), encoded by 52242_._8_._peg_._1974 and 52242_._8_._peg_._1978.
- 24 CDPglycerol + Diglucosyl-1,2 dimyristoylglycerol ⇌ 24 CMP + 24 H+ + Myristoyllipoteichoic acid (n=24), linked, unsubstituted in the cytosol. myristoyl-lipoteichoic acid synthesis (n=24), linked, unsubstituted (EC 2.7.8.12), encoded by 52242_._8_._peg_._93.
- 24 ATP + 24 D-Alanine + Myristoyllipoteichoic acid (n=24), linked, unsubstituted → 24 PPi + 24 AMP + 50 H+ + Myristoyllipoteichoic acid (n=24), linked, D-alanine substituted in the cytosol. myristoyl-lipoteichoic acid synthesis (n=24), unlinked, D-alanine substituted, encoded by 52242_._8_._peg_._176.
- 24 UDP-glucose + Myristoyllipoteichoic acid (n=24), linked, unsubstituted ⇌ 24 UDP + Myristoyllipoteichoic acid (n=24), linked, glucose substituted in the cytosol. myristoyl-lipoteichoic acid synthesis (n=24), linked, glucose substituted (EC 2.4.1.52), encoded by 52242_._8_._peg_._98.
- ATP + NH3 + Undecaprenyl-diphospho-N-acetylmuramoyl--N-acetylglucosamine-L-ala-D-glu-meso-2-6-diaminopimeloyl-D-ala-D-ala → ADP + Phosphate + H+ + Undecaprenyl-diphospho-N-acetylmuramoyl-(N-acetylglucosamine)-L-alanyl-D-glutaminyl-meso-2,6-diaminopimeloyl-D-alanyl-D-alanine in the cytosol. Undecaprenyl-diphospho-N-acetylmuramoyl-(N-acetylglucosamine)- (EC 6.3.1.2), encoded by 52242_._8_._peg_._611.
- 45 CDPglycerol + N-Acetyl-beta-D-mannosaminyl-1,4-N-acetyl-D- glucosaminyldiphosphoundecaprenol ⇌ 45 CMP + 45 H+ + Prenol-45n teichoic acid in the cytosol. CDP-glycerol:poly(glycerophosphate) glycerophosphotransferase (EC 2.7.8.12), encoded by 52242_._8_._peg_._93 and 52242_._8_._peg_._93.
- 45 UDP-glucose + Prenol-45n teichoic acid ⇌ 45 UDP + Prenol-45n teichoic acid-glucose substituted in the cytosol. Poly(glycerol-phosphate) alpha-glucosyltransferase (EC 2.4.1.52), encoded by 52242_._8_._peg_._98.
- 45 ATP + 45 D-Alanine + Prenol-45n teichoic acid → 45 PPi + 45 AMP + 90 H+ + Prenol-45n teichoic acid-alanine substituted in the cytosol. D-alanine-poly(phosphoribitol) ligase (EC 6.1.1.13), encoded by 52242_._8_._peg_._176 and 52242_._8_._peg_._178 and 52242_._8_._peg_._179.
- AMP + Triphosphate ⇌ ADP + PPi in the cytosol. adenylate kinase (Inorganic triphosphate), encoded by 52242_._8_._peg_._1425.
- H2O + 5-Hydroxyisourate → CO2 + H+ + Allantoin in the cytosol. rxn04133, no gene assigned.
- 24 CDPglycerol + Diglucosyl-1,2 dipalmitoylglycerol ⇌ 24 CMP + 24 H+ + Palmitoyllipoteichoic acid (n=24), linked, unsubstituted in the cytosol. palmitoyl-lipoteichoic acid synthesis (n=24), linked, unsubstituted (EC 2.7.8.12), encoded by 52242_._8_._peg_._93.
- 24 UDP-glucose + Palmitoyllipoteichoic acid (n=24), linked, unsubstituted ⇌ 24 UDP + Palmitoyllipoteichoic acid (n=24), linked, glucose substituted in the cytosol. palmitoyl-lipoteichoic acid synthesis (n=24), linked, glucose substituted (EC 2.4.1.52), encoded by 52242_._8_._peg_._98.
- 24 ATP + 24 D-Alanine + Palmitoyllipoteichoic acid (n=24), linked, unsubstituted → 24 PPi + 24 AMP + 48 H+ + Palmitoyllipoteichoic acid (n=24), linked, D-alanine substituted in the cytosol. palmitoyl-lipoteichoic acid synthesis (n=24), unlinked, D-alanine substituted, encoded by 52242_._8_._peg_._176.
- H2O2 + trdrd → 2 H2O + trdox in the cytosol. hydrogen peroxide reductase (thioredoxin) (EC 1.11.1.-), encoded by Thioredoxin.
- NADH + H+ + trans-Octodec-2-enoyl-ACP → NAD + Octodecanoyl-ACP in the cytosol. trans-Octodec-2-enoyl-ACP:NAD+ oxidoreductase (A-specific) (EC 1.3.1.0), encoded by 52242_._8_._peg_._1984.
- CTP + 1,2-ditetradecanoyl-sn-glycerol 3-phosphate ⇌ PPi + H+ + CDP-1,2-ditetradecanoylglycerol in the cytosol. CDP-diacylglycerol synthetase (n-C14:0) (EC 2.7.7.41), encoded by 52242_._8_._peg_._1805.
- O2 + 2 2-Octaprenylphenol → 2 2-Octaprenyl-6-hydroxyphenol in the cytosol. 2-octaprenylphenol hydroxylase, no gene assigned.
- H2O + 30 UDP-glucose + 30 UDP-N-acetyl-D-galactosamine → 30 UDP + 30 H+ + 30 UMP + tcam in the cytosol. TECA4S, no gene assigned.
- H+ + Glycerophosphoethanolamine + ocdca → H2O + 2-Acyl-sn-glycero-3-phosphoethanolamine (n-C18:0) in the cytosol. Lysophospholipase L2 (2-acylglycerophosphoethanolamine, n-C18:0) (EC 3.1.1.5), no gene assigned.
- H+ + ocdca + 2-Acyl-sn-glycero-3-phosphoethanolamine (n-C18:0) → H2O + phosphatidylethanolamine dioctadecanoyl in the cytosol. Phospholipase A1 (phosphatidylethanolamine, n-C18:0) (periplasm) (EC 3.1.1.32), no gene assigned.
- O2 + 2-Octaprenyl-6-methoxyphenol → H2O + 2-Octaprenyl-6-methoxy-1,4-benzoquinone in the cytosol. 2-octaprenyl-6-methoxyphenol hydroxylase, no gene assigned.
- NAD + H+ + 2 Cob(I)yrinate diamide → NADH + 2 Cob(II)yrinate diamide in the cytosol. cob(II)yrinic acid a,c-diamide reductase, no gene assigned.
- H+ + ocdca + Glycerophosphoglycerol → H2O + 1-Acyl-sn-glycero-3-phosphoglycerol octadecanoyl in the cytosol. Lysophospholipase L1 (2-acylglycerophosphoglycerol, n-C18:0) (periplasm) (EC 3.1.1.5), no gene assigned.
- H+ + ocdca + 1-Acyl-sn-glycero-3-phosphoglycerol octadecanoyl → H2O + Phosphatidylglycerol dioctadecanoyl in the cytosol. Phospholipase A2 (phosphatidylglycerol, n-C18:0) (periplasm) (EC 3.1.1.4), no gene assigned.
- 2 Phosphatidylglycerol dioctadecanoyl → Glycerol + Stearoylcardiolipin (B. subtilis) in the cytosol. stearoyl-cardiolipin synthase, no gene assigned.
- H2O + Adenosine 3-5-bisphosphate → Phosphate + AMP in the cytosol. Adenosine 3',5'-bisphosphate 3'-phosphohydrolase (EC 3.1.3.7), no gene assigned.
- Isopentenyldiphosphate + all-trans-Hexaprenyl diphosphate → PPi + H+ + all-trans-Heptaprenyl diphosphate in the cytosol. trans-hexaprenyltranstransferase (EC 2.5.1.-, 2.5.1.30), no gene assigned.
- Isopentenyldiphosphate + all-trans-Heptaprenyl diphosphate → PPi + H+ + Farnesylfarnesylgeraniol in the cytosol. rxn12008 (EC 2.5.1.-), no gene assigned.
- ATP + H2CO3 + Holo-[carboxylase] ⇌ ADP + Phosphate + H+ + Carboxybiotin-carboxyl-carrier protein in the cytosol. biotin-carboxyl-carrier-protein:carbon-dioxide ligase (ADP-forming) (EC 6.3.4.14), encoded by 52242_._8_._peg_._1979 and 52242_._8_._peg_._1981 and 52242_._8_._peg_._1985.
- Acetyl-CoA + Carboxybiotin-carboxyl-carrier protein → Malonyl-CoA + Holo-[carboxylase] in the cytosol. Acetyl-CoA:carbon-dioxide ligase (ADP-forming) (EC 6.4.1.2), encoded by 52242_._8_._peg_._1982 and 52242_._8_._peg_._1983.
- S-Adenosyl-L-methionine + Phospholipid olefinic fatty acid ⇌ S-Adenosyl-homocysteine + H+ + Phospholipid methylene fatty acid in the cytosol. S-Adenosyl-L-methionine:unsaturated-phospholipid methyltransferase (methenylating) (EC 2.1.1.16), encoded by 52242_._8_._peg_._621.
- CO2 + 2 S-Adenosyl-homocysteine + H+ + Cobalt-precorrin 8 → 2 S-Adenosyl-L-methionine + Cobalt-precorrin 6B in the cytosol. precorrin-6Y C5,15-methyltransferase (decarboxylating) (EC 2.1.1.132), no gene assigned.
- S-Adenosyl-homocysteine + H+ + Menaquinone 7 → S-Adenosyl-L-methionine + 2dmmq7 in the cytosol. S-adenosylmethione:2-demthylmenaquinone methyltransferase (menaquinone 7), no gene assigned.
- NADH + CO2 + PPi + H+ + 2dmmq7 → NAD + 1-4-Dihydroxy-2-naphthoate + all-trans-Heptaprenyl diphosphate in the cytosol. 1,4-dihydroxy-2-naphthoate octaprenyltransferase, no gene assigned.
- S-Adenosyl-homocysteine + H+ + Acetaldehyde + Cobalt-precorrin 6 → H2O + S-Adenosyl-L-methionine + Cobalt-precorrin 5 in the cytosol. precorrin-5 C1-methyltransferase (EC 2.1.1.-), no gene assigned.
- S-Adenosyl-homocysteine + Cobalt-precorrin 3 → S-Adenosyl-L-methionine + 2 H+ + Cobalt-precorrin 2 in the cytosol. Cobalt-precorrin-2 C(20)-methyltransferase (EC 2.1.1.151), no gene assigned.